Halomonas_elongata_ModelV2 (EnuhBlaise/Halomonas-elongata-Genome-Scale-Model): Methylglyoxal Metabolism
Organism: Halomonas elongata
4 reactions and 9 genes.
The model file names no subsystems; reactions are grouped by the subsystem or pathway that their identifiers have in BiGG, VMH, KEGG or MetaCyc, so a group may be only a fragment of its pathway.

reaction | equation | compartment | EC | gene rule | PMID
MGSA: Methylglyoxal synthase | Dihydroxyacetone phosphate → Methylglyoxal + Phosphate | cytosol | 4.2.3.3 | fig_6666666_879901_peg_3070 (can also be spontaneous) | -
ALR2: Aldose reductase (methylglyoxal) | H+ + Methylglyoxal + NADPH → Acetol + NADP+ | cytosol | 1.1.1.- | fig_6666666_879901_peg_2085 or fig_6666666_879901_peg_2193 or fig_6666666_879901_peg_590 | -
LGTHL: Lactoylglutathione lyase | Reduced glutathione + Methylglyoxal → (R)-S-Lactoylglutathione | cytosol | 4.4.1.5 | fig_6666666_879901_peg_1477 or fig_6666666_879901_peg_1943 or fig_6666666_879901_peg_776 | -
GLYOX: Hydroxyacylglutathione hydrolase | H2O + (R)-S-Lactoylglutathione → Reduced glutathione + H+ + D-Lactate | cytosol | 3.1.2.6 | fig_6666666_879901_peg_1254 or fig_6666666_879901_peg_261 | -